# De Novo Triacylglycerol Biosynthesis TG(22:0/8:0/i-20:0) (SMP0109909, PW110952)

Organism: Bos taurus
Category: Metabolite Pathway / Metabolic
Propagated by homology from SMP0036330

## Summary
A triglyceride (TG, triacylglycerol, TAG, or triacylglyceride) is an ester derived from glycerol and three fatty acids. Triglycerides are the main constituents of body fat in humans and other animals, as well as vegetable fat. They are also present in the blood to enable the bidirectional transference of adipose fat and blood glucose from the liver, and are a major component of human skin oils (Wikipedia). De novo biosynthesis of triglycerides is also known as the phosphatidic acid pathway, and it is mainly associated with the liver and adipose tissue. All membrane-localized enzymes are coloured dark green in the image. First, dihydroxyacetone phosphate (or glycerone phosphate) from glycolysis is used by the cytosolic enzyme glycerol-3-phosphate dehydrogenase [NAD(+)] to synthesize sn-glycerol 3-phosphate. Second, the mitochondrial outer membrane enzyme glycerol-3-phosphate acyltransferase esterifies an acyl-group to the sn-1 position of sn-glycerol 3-phosphate to form 1-acyl-sn-glycerol 3-phosphate (lysophosphatidic acid or LPA). The next three steps are localized to the endoplasmic reticulum membrane. The enzyme 1-acyl-sn-glycerol-3-phosphate acyltransferase converts LPA into phosphatidic acid (1,2-diacyl-sn-glycerol 3-phosphate) by esterifying an acyl-group to the sn-2 position of the glycerol backbone. Next, magnesium-dependent phosphatidate phosphatase catalyzes the conversion of phosphatidic acid into diacylglycerol. Last, the enzyme diacylglycerol O-acyltransferase synthesizes triacylglycerol from diacylglycerol and a fatty acyl-CoA.

## Reactions and transport
1. NADH + Dihydroxyacetone phosphate + Hydrogen Ion => NAD + Glycerol 3-phosphate; catalyst: Glycerol-3-phosphate dehydrogenase [NAD(+)], cytoplasmic (GPD1)
2. Docosanoyl-CoA + Glycerol 3-phosphate => Coenzyme A + LPA(22:0/0:0); catalyst: Dihydroxyacetone phosphate acyltransferase (GNPAT)
3. Transport: LPA(22:0/0:0) [Mitochondrial Outer Membrane] => LPA(22:0/0:0) [Endoplasmic Reticulum Membrane]
4. Octanoyl-CoA + LPA(22:0/0:0) => Coenzyme A + PA(22:0/8:0); catalyst: 1-acyl-sn-glycerol-3-phosphate acyltransferase alpha (AGPAT1)
5. Water + PA(22:0/8:0) => DG(22:0/8:0/0:0) + Phosphate; catalyst: Lipin 1 (LPIN1)
6. DG(22:0/8:0/0:0) + Isoeicosanoyl-CoA => Coenzyme A + TG(22:0/8:0/i-20:0); catalyst: Diacylglycerol O-acyltransferase 1 (DGAT1)

## Linked pathways
Glycolysis via Dihydroxyacetone phosphate

## Proteins
Glycerol-3-phosphate dehydrogenase [NAD(+)], cytoplasmic (GPD1, Q5EA88); Dihydroxyacetone phosphate acyltransferase (GNPAT, A4IF87); Lipin 1 (LPIN1, E1BPE8); Diacylglycerol O-acyltransferase 1 (DGAT1, Q8MK44); 1-acyl-sn-glycerol-3-phosphate acyltransferase alpha (AGPAT1, Q95JH2)

## Metabolites
Coenzyme A; DG(22:0/8:0/0:0); Dihydroxyacetone phosphate; Docosanoyl-CoA; Glycerol 3-phosphate; Hydrogen Ion; Isoeicosanoyl-CoA; LPA(22:0/0:0); NAD; NADH; Octanoyl-CoA; PA(22:0/8:0); Phosphate; TG(22:0/8:0/i-20:0); Water

## References
PMID 8944226, PMID 16305752, PMID 11860120, PMID 19393038, PMID 11827942, PMID 12077321